Pyrimidine metabolism in Fusobacterium animalis
Subsystem of 76859.52 (emmamglass/Bacterial_Pathogens_GENRE_Database), a genome-scale metabolic model of Fusobacterium animalis. It holds 33 reactions and 53 genes.
The model file names no subsystems; reactions are grouped by the subsystem or pathway that their identifiers have in BiGG, VMH, KEGG or MetaCyc, so a group may be only a fragment of its pathway.
Identifiers like aci:ACIAD0029 are KEGG genes, often of other species, which seem to stand in for this genome's matching genes.

reaction | equation | compartment | EC | gene rule | PMID
rxn16828_c: R09982 | (2Z)-3-aminoprop-2-enoate -> (2Z)-3-aminoprop-2-eneperoxoic acid | cytosol | - | aci:ACIAD0029 | -
rxn01799_c: deoxyuridine:orthophosphate 2-deoxy-D-ribosyltransferase | Deoxyuridine + Phosphate <-> Uracil + deoxyribose-1-phosphate | cytosol | 2.4.2.1, 2.4.2.23, 2.4.2.3 | fus:HMPREF0409_01225 or apv:Apar_0977 | -
rxn29942_c: UMP diphosphorylase | Uracil + PRPP -> UMP + PPi + H+ | cytosol | 2.4.2.9 | fne:FSDG_01789 or fus:HMPREF0409_02375 | -
rxn32095_c: Ump Kinase | ATP + H+ + UMP <-> ADP + UDP | cytosol | 2.7.4.14, 2.7.4.22, 2.7.4.4 | fne:FSDG_01902 or fnt:HMPREF0405_01685 or byl:A4V09_06825 | -
rxn38244_c: ODCase | Orotidylic acid + H+ -> CO2 + UMP | cytosol | 4.1.1.23 | fus:HMPREF0409_01559 | -
rxn05818_c: Deoxycytidine Triphosphate:Dna Deoxynucleotidyltransferase (Dna-Directed) | PPi -> dCTP | cytosol | 2.7.7.7 | cau:Caur_1621 or dav:DESACE_03905 or fus:HMPREF0409_02333 or fus:HMPREF0409_00516 or fus:HMPREF0409_01335 or fne:FSDG_01381 or fne:FSDG_00035 or aaxa:NCTC10138_00417 or afs:AFR_38565 or fne:FSDG_01616 or got:AXE85_05415 or fus:HMPREF0409_00874 or fne:FSDG_00544 or cts:Ctha_0031 | -
rxn32567_c: Dctp Deaminase | H2O + H+ + dCTP <-> NH3 + dUTP | cytosol | 3.5.4.13 | rob:CK5_28170 | -
rxn32257_c: Dutp Pyrophosphatase | dUTP + H2O -> dUMP + PPi + 2 H+ | cytosol | 3.6.1.19, 3.6.1.23 | gct:GC56T3_0826 or fnc:HMPREF0946_00489 or ntr:B0W44_04475 | -
rxn30447_c: ATP:dUMP phosphotransferase | ATP + H+ + dUMP <-> dUDP + ADP | cytosol | 2.7.4.4, 2.7.4.9 | fne:FSDG_00136 | -
rxn30431_c: 2'-Deoxyuridine 5'-diphosphate:oxidized-thioredoxin | UDP + trdrd <-> H2O + dUDP + trdox | cytosol | 1.17.4.1 | fus:HMPREF0409_02127 or psor:RSJ16_14285 or fus:HMPREF0409_02128 | -
rxn32758_c: Thioredoxin Reductase (Nadph) | trdox + NADPH + H+ <-> trdrd + NADP | cytosol | 1.6.4.5, 1.8.1.9 | fne:FSDG_02360 or fus:HMPREF0409_00427 or tsm:ASU32_13775 | -
rxn30430_c: 2'-Deoxycytidine diphosphate:oxidized-thioredoxin 2'-oxidoreductase | CDP + trdrd <-> dCDP + H2O + trdox | cytosol | 1.17.4.1 | fus:HMPREF0409_02127 or psor:RSJ16_14285 or fus:HMPREF0409_02128 | -
rxn28376_c: Cytidylate Kinase | dCMP + ATP + H+ <-> ADP + dCDP | cytosol | 2.7.4.14, 2.7.4.25 | fnt:HMPREF0405_01685 or byl:A4V09_06825 | -
rxn32556_c: 5,10-Methylenetetrahydrofolate:dUMP C-methyltransferase | 5-10-Methylenetetrahydrofolate + dUMP -> dTMP + Dihydrofolate | cytosol | 2.1.1.45 | fnt:HMPREF0405_01513 | -
rxn33672_c: Thymidylate Kinase | dTMP + ATP + H+ <-> dTDP + ADP | cytosol | 2.7.4.12, 2.7.4.13, 2.7.4.9 | fne:FSDG_00136 | -
rxn31917_c: Dcmp Aminohydrolase | H2O + H+ + dCMP <-> NH3 + dUMP | cytosol | 3.5.4.12 | fne:FSDG_01935 | -
rxn05819_c: Deoxythymidine Triphosphate:Dna Deoxynucleotidyltransferase (Dna-Directed) | PPi -> TTP | cytosol | 2.7.7.7 | cau:Caur_1621 or dav:DESACE_03905 or fus:HMPREF0409_02333 or fus:HMPREF0409_00516 or fus:HMPREF0409_01335 or fne:FSDG_01381 or fne:FSDG_00035 or aaxa:NCTC10138_00417 or afs:AFR_38565 or fne:FSDG_01616 or got:AXE85_05415 or fus:HMPREF0409_00874 or fne:FSDG_00544 or cts:Ctha_0031 | -
rxn05848_c: UTP:RNA uridylyltransferase | PPi -> UTP | cytosol | 2.7.7.48, 2.7.7.52, 2.7.7.6 | fus:HMPREF0409_02037 or fne:FSDG_02140 or fus:HMPREF0409_00988 or fus:HMPREF0409_02041 | -
rxn33242_c: CTP synthase | UTP + H2O + ATP + L-Glutamine -> ADP + CTP + Phosphate + L-Glutamate + 2 H+ | cytosol | 6.3.4.2 | hhm:BN341_18130 | -
rxn00407_c: CTP aminohydrolase | H2O + CTP + H+ <-> NH3 + UTP | cytosol | 3.5.4.13 | rob:CK5_28170 | -
rxn32058_c: Utp:Ammonia Ligase (Adp-Forming) | ATP + NH3 + UTP -> ADP + Phosphate + CTP + 2 H+ | cytosol | 6.3.4.2 | hhm:BN341_18130 | -
rxn05847_c: Ctp:Rna Cytidylyltransferase (Dna-Directed) | PPi -> CTP | cytosol | 2.7.7.48, 2.7.7.6 | fus:HMPREF0409_02037 or fne:FSDG_02140 or fus:HMPREF0409_00988 or fus:HMPREF0409_02041 | -
rxn16149_c: 3-Hydroxypropionate:Nadp+ Oxidoreductase | Hydracrylic acid + NADP <-> 3-Oxopropanoate + NADPH + H+ | cytosol | 1.1.1.-, 1.1.1.298 | fus:HMPREF0409_00115 or amyt:AMYT_0392 | -
rxn38243_c: OPRT | PPi + H+ + Orotidylic acid <-> PRPP + Orotate | cytosol | 2.4.2.10 | fus:HMPREF0409_01557 | -
rxn01361_c: (S)-Dihydroorotate:Nad+ Oxidoreductase | NAD + S-Dihydroorotate <-> Orotate + NADH + H+ | cytosol | 1.3.1.14, 1.3.3.2 | fne:FSDG_01795 or cazo:G3A45_09645 | -
rxn05843_c: Polyribonucleotide:Phosphate Uridylyltransferase | Phosphate -> UDP | cytosol | 2.7.7.8 | fus:HMPREF0409_01500 or marr:BKP56_08230 | -
rxn05845_c: Polyribonucleotide:Phosphate Cytidylyltransferase | Phosphate -> CDP | cytosol | 2.7.7.8 | fus:HMPREF0409_01500 or marr:BKP56_08230 | -
rxn27766_c: Cytidylate Kinase | ATP + CMP + H+ <-> ADP + CDP | cytosol | 2.7.4.14, 2.7.4.25 | fnt:HMPREF0405_01685 or byl:A4V09_06825 | -
rxn01025_c: 5-Methylcytosine aminohydrolase | 5-Methylcytosine + H2O + H+ <-> Thymine + NH3 | cytosol | 3.5.4.1 | loki:Lokiarch_40350 | -
rxn00717_c: Cytosine aminohydrolase | Cytosine + H2O + H+ -> NH3 + Uracil | cytosol | 3.5.4.1 | loki:Lokiarch_40350 | -
rxn38060_c: CARBPSYN-RXN | H2O + 2 ATP + L-Glutamine + H2CO3 -> 2 ADP + Phosphate + L-Glutamate + 2 H+ + Carbamoylphosphate | cytosol | 6.3.5.5 | fus:HMPREF0409_01564 or fne:FSDG_01793 | -
rxn35448_c: ASPCARBTRANS-RXN | L-Aspartate + Carbamoylphosphate -> Phosphate + H+ + N-Carbamoyl-L-aspartate | cytosol | 2.1.3.2 | fus:HMPREF0409_01566 | -
rxn35449_c: Dihydroorotase | N-Carbamoyl-L-aspartate + H+ <-> S-Dihydroorotate + H2O | cytosol | 3.5.2.3 | fus:HMPREF0409_01565 | -